Pathway: Metabolic pathways - Peteryoungia desertarenae (part 2 of 9)
KEGG pathway pdes01100
Organism: Peteryoungia desertarenae (Prokaryotes > Bacteria > Alphaproteobacteria > Peteryoungia)
Projected from a reference pathway through KEGG orthologs, so not all of it need apply to this organism.
Only part of this genome's gene assignments is listed here.

## Leucine degradation, leucine => acetoacetate + acetyl-CoA (module M00036, complete in this genome)
(3) [Dihydrolipoyllysine-residue (2-methylpropanoyl)transferase] S-(3-methylbutanoyl)dihydrolipoyllysine <=> 3-Methylbutanoyl-CoA + Enzyme N6-(dihydrolipoyl)lysine. 3-Methylbutanoyl-CoA + Enzyme N6-(dihydrolipoyl)lysine <=> CoA + [Dihydrolipoyllysine-residue (2-methylpropanoyl)transferase] S-(3-methylbutanoyl)dihydrolipoyllysine (R04097, EC 2.3.1.168). Catalysed by 2-oxoisovalerate dehydrogenase E2 component (dihydrolipoyl transacylase): FE840_020295.
(4) Enzyme N6-(dihydrolipoyl)lysine <=> Enzyme N6-(lipoyl)lysine. Reaction R07618 (FE840_003300, lpdA), as in step 6 of module M00009.
(5) From the product of step 3: 3-Methylbutanoyl-CoA <=> 3-Methylcrotonyl-CoA. 3-Methylbutanoyl-CoA + FAD <=> 3-Methylcrotonyl-CoA + FADH2 (R04095, EC 1.3.8.4, 1.3.8.7). Catalysed by acyl-CoA dehydrogenase: FE840_000785; isovaleryl-CoA dehydrogenase: FE840_020200.
(6) 3-Methylcrotonyl-CoA <=> 3-Methylglutaconyl-CoA. ATP + 3-Methylcrotonyl-CoA + HCO3- <=> ADP + Orthophosphate + 3-Methylglutaconyl-CoA (R04138, EC 6.4.1.4). Catalysed by 3-methylcrotonyl-CoA carboxylase alpha subunit: FE840_020190; 3-methylcrotonyl-CoA carboxylase beta subunit: FE840_020195.
(7) 3-Methylglutaconyl-CoA <=> (S)-3-Hydroxy-3-methylglutaryl-CoA. (S)-3-Hydroxy-3-methylglutaryl-CoA <=> 3-Methylglutaconyl-CoA + H2O (R02085, EC 4.2.1.18). Catalysed by methylglutaconyl-CoA hydratase: FE840_020180.
(8) (S)-3-Hydroxy-3-methylglutaryl-CoA <=> Acetoacetate. (S)-3-Hydroxy-3-methylglutaryl-CoA <=> Acetyl-CoA + Acetoacetate (R01360, EC 4.1.3.4). Catalysed by hydroxymethylglutaryl-CoA lyase: FE840_020185.

## C5 isoprenoid biosynthesis, non-mevalonate pathway (module M00096, complete in this genome)
(1) D-Glyceraldehyde 3-phosphate + Pyruvate <=> 1-Deoxy-D-xylulose 5-phosphate. Pyruvate + D-Glyceraldehyde 3-phosphate <=> 1-Deoxy-D-xylulose 5-phosphate + CO2 (R05636, EC 2.2.1.7). Catalysed by 1-deoxy-D-xylulose-5-phosphate synthase: FE840_002485, dxs (FE840_008715).
(2) 1-Deoxy-D-xylulose 5-phosphate <=> 2-C-Methyl-D-erythritol 4-phosphate. 2-C-Methyl-D-erythritol 4-phosphate + NADP+ <=> 1-Deoxy-D-xylulose 5-phosphate + NADPH + H+ (R05688, EC 1.1.1.267). Catalysed by 1-deoxy-D-xylulose-5-phosphate reductoisomerase: FE840_003120.
(3) 2-C-Methyl-D-erythritol 4-phosphate <=> 4-(Cytidine 5'-diphospho)-2-C-methyl-D-erythritol. 2-C-Methyl-D-erythritol 4-phosphate + CTP <=> 4-(Cytidine 5'-diphospho)-2-C-methyl-D-erythritol + Diphosphate (R05633, EC 2.7.7.60). Catalysed by 2-C-methyl-D-erythritol 4-phosphate cytidylyltransferase / 2-C-methyl-D-erythritol 2,4-cyclodiphosphate synthase: FE840_013155.
(4) 4-(Cytidine 5'-diphospho)-2-C-methyl-D-erythritol <=> 2-Phospho-4-(cytidine 5'-diphospho)-2-C-methyl-D-erythritol. 4-(Cytidine 5'-diphospho)-2-C-methyl-D-erythritol + ATP <=> 2-Phospho-4-(cytidine 5'-diphospho)-2-C-methyl-D-erythritol + ADP (R05634, EC 2.7.1.148). Catalysed by 4-diphosphocytidyl-2-C-methyl-D-erythritol kinase: FE840_008350.
(5) 2-Phospho-4-(cytidine 5'-diphospho)-2-C-methyl-D-erythritol <=> 2-C-Methyl-D-erythritol 2,4-cyclodiphosphate. 2-Phospho-4-(cytidine 5'-diphospho)-2-C-methyl-D-erythritol <=> 2-C-Methyl-D-erythritol 2,4-cyclodiphosphate + CMP (R05637, EC 4.6.1.12). Catalysed by 2-C-methyl-D-erythritol 4-phosphate cytidylyltransferase / 2-C-methyl-D-erythritol 2,4-cyclodiphosphate synthase: FE840_013155.
(6) 2-C-Methyl-D-erythritol 2,4-cyclodiphosphate <=> 1-Hydroxy-2-methyl-2-butenyl 4-diphosphate. 2-C-Methyl-D-erythritol 2,4-cyclodiphosphate + 2 Reduced ferredoxin <=> 1-Hydroxy-2-methyl-2-butenyl 4-diphosphate + H2O + 2 Oxidized ferredoxin (R08689, EC 1.17.7.1). Catalysed by (E)-4-hydroxy-3-methylbut-2-enyl-diphosphate synthase: ispG (FE840_003615). Alternatively: 1-Hydroxy-2-methyl-2-butenyl 4-diphosphate + H2O + Oxidized flavodoxin <=> 2-C-Methyl-D-erythritol 2,4-cyclodiphosphate + Reduced flavodoxin (R10859, EC 1.17.7.3). Catalysed by (E)-4-hydroxy-3-methylbut-2-enyl-diphosphate synthase: ispG.
(7) 1-Hydroxy-2-methyl-2-butenyl 4-diphosphate <=> Isopentenyl diphosphate. 1-Hydroxy-2-methyl-2-butenyl 4-diphosphate + 2 Reduced ferredoxin + 2 H+ <=> Isopentenyl diphosphate + 2 Oxidized ferredoxin + H2O (R05884, EC 1.17.7.4). Catalysed by 4-hydroxy-3-methylbut-2-en-1-yl diphosphate reductase: ispH (FE840_008965).
(8) Isopentenyl diphosphate <=> Dimethylallyl diphosphate (R01123, EC 5.3.3.2). Catalysed by isopentenyl-diphosphate Delta-isomerase: idi (FE840_002370).

## Shikimate pathway, phosphoenolpyruvate + erythrose-4P => chorismate (module M00022, complete in this genome)
(1) Phosphoenolpyruvate + D-Erythrose 4-phosphate <=> 2-Dehydro-3-deoxy-D-arabino-heptonate 7-phosphate. Phosphoenolpyruvate + D-Erythrose 4-phosphate + H2O <=> 2-Dehydro-3-deoxy-D-arabino-heptonate 7-phosphate + Orthophosphate (R01826, EC 2.5.1.54). Catalysed by 3-deoxy-7-phosphoheptulonate synthase: FE840_014910.
(2) 2-Dehydro-3-deoxy-D-arabino-heptonate 7-phosphate <=> 3-Dehydroquinate. 2-Dehydro-3-deoxy-D-arabino-heptonate 7-phosphate <=> 3-Dehydroquinate + Orthophosphate (R03083, EC 4.2.3.4). Catalysed by 3-dehydroquinate synthase: FE840_003020.
(3) 3-Dehydroquinate <=> 3-Dehydroshikimate. 3-Dehydroquinate <=> 3-Dehydroshikimate + H2O (R03084, EC 4.2.1.10). Catalysed by 3-dehydroquinate dehydratase II: aroQ (FE840_011795).
(4) 3-Dehydroshikimate <=> Shikimate. Shikimate + NADP+ <=> 3-Dehydroshikimate + NADPH + H+ (R02413, EC 1.1.1.25). Catalysed by shikimate dehydrogenase: FE840_004470.
(5) Shikimate <=> Shikimate 3-phosphate. ATP + Shikimate <=> ADP + Shikimate 3-phosphate (R02412, EC 2.7.1.71). Catalysed by shikimate kinase: FE840_003025.
(6) Shikimate 3-phosphate <=> 5-O-(1-Carboxyvinyl)-3-phosphoshikimate. Phosphoenolpyruvate + Shikimate 3-phosphate <=> Orthophosphate + 5-O-(1-Carboxyvinyl)-3-phosphoshikimate (R03460, EC 2.5.1.19). Catalysed by 3-phosphoshikimate 1-carboxyvinyltransferase: FE840_008405.
(7) 5-O-(1-Carboxyvinyl)-3-phosphoshikimate <=> Chorismate. 5-O-(1-Carboxyvinyl)-3-phosphoshikimate <=> Chorismate + Orthophosphate (R01714, EC 4.2.3.5). Catalysed by chorismate synthase: aroC (FE840_008825).

## UDP-MurNAc biosynthesis, Fru-6P => UDP-MurNAc (module M00995, complete in this genome)
(1) D-Fructose 6-phosphate <=> D-Glucosamine 6-phosphate. L-Glutamine + D-Fructose 6-phosphate <=> L-Glutamate + D-Glucosamine 6-phosphate (R00768, EC 2.6.1.16). Catalysed by glutamine---fructose-6-phosphate transaminase (isomerizing): glmS (FE840_013340), FE840_017475.
(2) D-Glucosamine 6-phosphate <=> alpha-D-Glucosamine 1-phosphate. alpha-D-Glucosamine 1-phosphate <=> D-Glucosamine 6-phosphate (R02060, EC 5.4.2.10). Catalysed by phosphoglucosamine mutase: FE840_017365.
(3) alpha-D-Glucosamine 1-phosphate <=> N-Acetyl-alpha-D-glucosamine 1-phosphate. Acetyl-CoA + alpha-D-Glucosamine 1-phosphate <=> CoA + N-Acetyl-alpha-D-glucosamine 1-phosphate (R05332, EC 2.3.1.157). Catalysed by bifunctional UDP-N-acetylglucosamine pyrophosphorylase / glucosamine-1-phosphate N-acetyltransferase: glmU (FE840_013335).
(4) N-Acetyl-alpha-D-glucosamine 1-phosphate <=> UDP-N-acetyl-alpha-D-glucosamine. UTP + N-Acetyl-alpha-D-glucosamine 1-phosphate <=> Diphosphate + UDP-N-acetyl-alpha-D-glucosamine (R00416, EC 2.7.7.23). Catalysed by bifunctional UDP-N-acetylglucosamine pyrophosphorylase / glucosamine-1-phosphate N-acetyltransferase: glmU.
(5) UDP-N-acetyl-alpha-D-glucosamine <=> UDP-N-acetyl-3-(1-carboxyvinyl)-D-glucosamine. Phosphoenolpyruvate + UDP-N-acetyl-alpha-D-glucosamine <=> UDP-N-acetyl-3-(1-carboxyvinyl)-D-glucosamine + Orthophosphate (R00660, EC 2.5.1.7). Catalysed by UDP-N-acetylglucosamine 1-carboxyvinyltransferase: murA (FE840_007045).
(6) UDP-N-acetyl-3-(1-carboxyvinyl)-D-glucosamine <=> UDP-N-acetylmuramate. UDP-N-acetylmuramate + NAD+ <=> UDP-N-acetyl-3-(1-carboxyvinyl)-D-glucosamine + NADH + H+ (R03191, EC 1.3.1.98). Catalysed by UDP-N-acetylmuramate dehydrogenase: murB (FE840_015550). Alternatively: UDP-N-acetylmuramate + NADP+ <=> UDP-N-acetyl-3-(1-carboxyvinyl)-D-glucosamine + NADPH + H+ (R03192, EC 1.3.1.98). Catalysed by UDP-N-acetylmuramate dehydrogenase: murB.

## Tryptophan biosynthesis, chorismate => tryptophan (module M00023, complete in this genome)
(1) Chorismate <=> Anthranilate. Chorismate + Ammonia <=> Anthranilate + Pyruvate + H2O (R00985, EC 4.1.3.27). Catalysed by anthranilate synthase: FE840_016625. Alternatively: Chorismate + L-Glutamine <=> Anthranilate + Pyruvate + L-Glutamate (R00986, EC 4.1.3.27). Catalysed by anthranilate synthase: FE840_016625.
(2) Anthranilate <=> N-(5-Phospho-D-ribosyl)anthranilate. N-(5-Phospho-D-ribosyl)anthranilate + Diphosphate <=> Anthranilate + 5-Phospho-alpha-D-ribose 1-diphosphate (R01073, EC 2.4.2.18). Catalysed by anthranilate phosphoribosyltransferase: trpD (FE840_013045).
(3) N-(5-Phospho-D-ribosyl)anthranilate <=> 1-(2-Carboxyphenylamino)-1-deoxy-D-ribulose 5-phosphate (R03509, EC 5.3.1.24). Catalysed by phosphoribosylanthranilate isomerase: FE840_004540.
(4) 1-(2-Carboxyphenylamino)-1-deoxy-D-ribulose 5-phosphate <=> Indoleglycerol phosphate. 1-(2-Carboxyphenylamino)-1-deoxy-D-ribulose 5-phosphate <=> Indoleglycerol phosphate + CO2 + H2O (R03508, EC 4.1.1.48). Catalysed by indole-3-glycerol phosphate synthase: trpC (FE840_013040).
(5) Indoleglycerol phosphate <=> L-Tryptophan. L-Serine + Indoleglycerol phosphate <=> L-Tryptophan + D-Glyceraldehyde 3-phosphate + H2O (R02722, EC 4.2.1.20). Catalysed by tryptophan synthase alpha chain: FE840_004550; tryptophan synthase beta chain: trpB (FE840_004545).

## Pyrimidine degradation, uracil => beta-alanine, thymine => 3-aminoisobutanoate (module M00046, complete in this genome)
(1) Uracil <=> 5,6-Dihydrouracil. 5,6-Dihydrouracil + NAD+ <=> Uracil + NADH + H+ (R00977, EC 1.3.1.1). Catalysed by dihydropyrimidine dehydrogenase (NAD+) subunit PreT: FE840_016755; dihydropyrimidine dehydrogenase (NAD+) subunit PreA: preA (FE840_016760).
(2) 5,6-Dihydrouracil <=> 3-Ureidopropionate. 5,6-Dihydrouracil + H2O <=> 3-Ureidopropionate (R02269, EC 3.5.2.2). Catalysed by dihydropyrimidinase: hydA (FE840_016785).
(3) 3-Ureidopropionate <=> beta-Alanine. 3-Ureidopropionate + H2O <=> beta-Alanine + CO2 + Ammonia (R00905, EC 3.5.1.6). Catalysed by beta-ureidopropionase / N-carbamoyl-L-amino-acid hydrolase: FE840_016780.
(4) New starting compound: Thymine <=> (R)-5,6-Dihydrothymine. (R)-5,6-Dihydrothymine + NAD+ <=> Thymine + NADH + H+ (R11026, EC 1.3.1.1). Catalysed by dihydropyrimidine dehydrogenase (NAD+) subunit PreT: FE840_016755; dihydropyrimidine dehydrogenase (NAD+) subunit PreA: preA.
(5) (R)-5,6-Dihydrothymine <=> (R)-3-Ureidoisobutyrate. (R)-5,6-Dihydrothymine + H2O <=> (R)-3-Ureidoisobutyrate (R03055, EC 3.5.2.2). Catalysed by dihydropyrimidinase: hydA.
(6) (R)-3-Ureidoisobutyrate <=> (R)-3-Amino-2-methylpropanoate. (R)-3-Ureidoisobutyrate + H2O <=> (R)-3-Amino-2-methylpropanoate + CO2 + Ammonia (R04666, EC 3.5.1.6). Catalysed by beta-ureidopropionase / N-carbamoyl-L-amino-acid hydrolase: FE840_016780.

## Glyoxylate cycle (module M00012, complete in this genome)
(1) Acetyl-CoA + Oxaloacetate <=> Citrate. Reaction R00351 (gltA), as in step 1 of module M00009.
(2) Citrate <=> cis-Aconitate. Reaction R01325 (acnA), as in step 2 of module M00009.
(3) cis-Aconitate <=> Isocitrate. Reaction R01900 (acnA), as in step 2 of module M00009.
(4) Isocitrate <=> Glyoxylate. Isocitrate <=> Succinate + Glyoxylate (R00479, EC 4.1.3.1). Catalysed by isocitrate/methylisocitrate lyase: aceA (FE840_007580).
(5) Acetyl-CoA + Glyoxylate <=> (S)-Malate. (S)-Malate + CoA <=> Acetyl-CoA + H2O + Glyoxylate (R00472, EC 2.3.3.9). Catalysed by malate synthase: FE840_004700.
(6) (S)-Malate <=> Oxaloacetate. Reaction R00342 (mdh), as in step 10 of module M00009.

## Threonine biosynthesis, aspartate => homoserine => threonine (module M00018, complete in this genome)
(1) L-Aspartate <=> 4-Phospho-L-aspartate. Reaction R00480 (FE840_002665), as in step 1 of module M00016.
(2) 4-Phospho-L-aspartate <=> L-Aspartate 4-semialdehyde. Reaction R02291 (FE840_004325), as in step 2 of module M00016.
(3) L-Aspartate 4-semialdehyde <=> L-Homoserine. L-Homoserine + NAD+ <=> L-Aspartate 4-semialdehyde + NADH + H+ (R01773, EC 1.1.1.3). Catalysed by homoserine dehydrogenase: FE840_012650. Alternatively: L-Homoserine + NADP+ <=> L-Aspartate 4-semialdehyde + NADPH + H+ (R01775, EC 1.1.1.3). Catalysed by homoserine dehydrogenase: FE840_012650.
(4) L-Homoserine <=> O-Phospho-L-homoserine. ATP + L-Homoserine <=> ADP + O-Phospho-L-homoserine (R01771, EC 2.7.1.39). Catalysed by homoserine kinase type II: FE840_008980.
(5) O-Phospho-L-homoserine <=> L-Threonine. O-Phospho-L-homoserine + H2O <=> L-Threonine + Orthophosphate (R01466, EC 4.2.3.1). Catalysed by threonine synthase: FE840_009045.

## Lycopene biosynthesis, geranylgeranyl-PP => lycopene (module M00097, complete in this genome)
(1) Geranylgeranyl diphosphate <=> Prephytoene diphosphate. 2 Geranylgeranyl diphosphate <=> Diphosphate + Prephytoene diphosphate (R02065, EC 2.5.1.32). Catalysed by 15-cis-phytoene synthase: FE840_002290, FE840_012565.
(2) Prephytoene diphosphate <=> 15-cis-Phytoene. Prephytoene diphosphate <=> Diphosphate + 15-cis-Phytoene (R04218, EC 2.5.1.32). Catalysed by 15-cis-phytoene synthase: FE840_002290, FE840_012565.
(3) 15-cis-Phytoene <=> 15,9'-dicis-Phytofluene. Reaction R09653.
(4) 15,9'-dicis-Phytofluene <=> 9,15,9'-tricis-zeta-Carotene. Reaction R09654.
(5) 9,15,9'-tricis-zeta-Carotene <=> 9,9'-dicis-zeta-Carotene. Reaction R09655.
(6) 9,9'-dicis-zeta-Carotene <=> 7,9,9'-tricis-Neurosporene. Reaction R09656.
(7) 7,9,9'-tricis-Neurosporene <=> 7,9,7',9'-tetracis-Lycopene. Reaction R09658.
(8) 7,9,7',9'-tetracis-Lycopene <=> Lycopene. Reaction R07512.
(9) From the product of step 2: 15-cis-Phytoene <=> all-trans-Phytofluene. 15-cis-Phytoene + Acceptor <=> all-trans-Phytofluene + Reduced acceptor (R09692, EC 1.3.99.28, 1.3.99.29, 1.3.99.31). Catalysed by phytoene desaturase: FE840_002285.
(10) all-trans-Phytofluene <=> all-trans-zeta-Carotene. all-trans-Phytofluene + Acceptor <=> all-trans-zeta-Carotene + Reduced acceptor (R04787, EC 1.3.99.28, 1.3.99.29, 1.3.99.31). Catalysed by phytoene desaturase: FE840_002285.
(11) all-trans-zeta-Carotene <=> all-trans-Neurosporene. all-trans-zeta-Carotene + Reduced acceptor + Oxygen <=> all-trans-Neurosporene + 2 H2O + Acceptor (R04798, EC 1.3.99.26, 1.3.99.28, 1.3.99.31). Catalysed by phytoene desaturase: FE840_002285.
(12) all-trans-Neurosporene <=> Lycopene. all-trans-Neurosporene + Reduced acceptor + Oxygen <=> Lycopene + Acceptor + 2 H2O (R04800, EC 1.3.99.26, 1.3.99.31). Catalysed by phytoene desaturase: FE840_002285.

## Betaine degradation, bacteria, betaine => pyruvate (module M00975, complete in this genome)
(1) Betaine <=> N,N-Dimethylglycine. Betaine + NADH + H+ + Oxygen <=> N,N-Dimethylglycine + NAD+ + Formaldehyde + H2O (R13016, EC 1.14.13.251). Catalysed by glycine betaine monooxygenase A: FE840_008610, FE840_019465; glycine betaine monooxygenase B: FE840_008615, FE840_019470.
(2) N,N-Dimethylglycine <=> Sarcosine. N,N-Dimethylglycine + Tetrahydrofolate + Electron-transferring flavoprotein <=> Sarcosine + 5,10-Methylenetetrahydrofolate + Reduced electron-transferring flavoprotein (R01565, EC 1.5.8.4). Catalysed by dimethylglycine dehydrogenase: FE840_016960.
(3) Sarcosine <=> Glycine. Sarcosine + H2O + Oxygen <=> Glycine + Formaldehyde + Hydrogen peroxide (R00610, EC 1.5.3.1). Catalysed by sarcosine oxidase, subunit alpha: FE840_000440; sarcosine oxidase, subunit beta: FE840_000450; sarcosine oxidase, subunit delta: FE840_000445; sarcosine oxidase, subunit gamma: FE840_000435. Alternatively: Sarcosine + Tetrahydrofolate + Oxygen <=> Glycine + 5,10-Methylenetetrahydrofolate + Hydrogen peroxide (R12967, EC 1.5.3.24). Catalysed by sarcosine oxidase, subunit alpha: FE840_000440; sarcosine oxidase, subunit beta: FE840_000450; sarcosine oxidase, subunit delta: FE840_000445; sarcosine oxidase, subunit gamma: FE840_000435.
(4) Glycine <=> L-Serine. 5,10-Methylenetetrahydrofolate + Glycine + H2O <=> Tetrahydrofolate + L-Serine (R00945, EC 2.1.2.1). Catalysed by glycine hydroxymethyltransferase: FE840_011155.
(5) L-Serine <=> Pyruvate. L-Serine <=> Pyruvate + Ammonia (R00220, EC 4.3.1.17, 4.3.1.19). Catalysed by L-serine dehydratase: FE840_013975; threonine dehydratase: ilvA (FE840_012320); L-serine/L-threonine ammonia-lyase: FE840_003975.

## Adenine ribonucleotide degradation, AMP => Urate (module M00958, complete in this genome)
(1) AMP <=> IMP. Reaction R00181.
(2) IMP <=> Inosine. IMP + H2O <=> Inosine + Orthophosphate (R01126, EC 3.1.3.5). Catalysed by 5'/3'-nucleotidase: surE (FE840_012530); 5'-nucleotidase / UDP-sugar diphosphatase: FE840_000210.
(3) From the substrate of step 1: AMP <=> Adenosine. AMP + H2O <=> Adenosine + Orthophosphate (R00183, EC 3.1.3.5). Catalysed by 5'/3'-nucleotidase: surE; 5'-nucleotidase / UDP-sugar diphosphatase: FE840_000210.
(4) Adenosine <=> Inosine. Adenosine + H2O <=> Inosine + Ammonia (R01560, EC 3.5.4.4). Catalysed by adenosine deaminase: FE840_005675; purine-nucleoside/S-methyl-5'-thioadenosine phosphorylase / adenosine deaminase: pgeF (FE840_016145).
(5) Inosine <=> Hypoxanthine. Inosine + Orthophosphate <=> Hypoxanthine + alpha-D-Ribose 1-phosphate (R01863, EC 2.4.2.1). Catalysed by purine-nucleoside/S-methyl-5'-thioadenosine phosphorylase / adenosine deaminase: pgeF.
(6) Hypoxanthine <=> Xanthine. Hypoxanthine + NAD+ + H2O <=> Xanthine + NADH + H+ (R01768, EC 1.17.1.4). Catalysed by xanthine dehydrogenase small subunit: xdhA (FE840_001190); xanthine dehydrogenase large subunit: xdhB (FE840_001195).
(7) Xanthine <=> Urate. Xanthine + NAD+ + H2O <=> Urate + NADH + H+ (R02103, EC 1.17.1.4). Catalysed by xanthine dehydrogenase small subunit: xdhA; xanthine dehydrogenase large subunit: xdhB.

## Spirilloxanthin biosynthesis, bacteria, lycopene => spirilloxanthin (module M01039, complete in this genome)
(1) Lycopene <=> 1-Hydroxy-1,2-dihydrolycopene. Lycopene + H2O <=> 1-Hydroxy-1,2-dihydrolycopene (R07519, EC 4.2.1.131). Catalysed by carotenoid 1,2-hydratase: FE840_002300.
(2) 1-Hydroxy-1,2-dihydrolycopene <=> 3,4-Dehydrorhodopin. 1-Hydroxy-1,2-dihydrolycopene + Acceptor <=> 3,4-Dehydrorhodopin + Reduced acceptor (R07520, EC 1.3.99.27). Catalysed by 1-hydroxycarotenoid 3,4-desaturase: crtI (FE840_002305).
(3) 3,4-Dehydrorhodopin <=> Anhydrorhodovibrin. 3,4-Dehydrorhodopin + S-Adenosyl-L-methionine <=> Anhydrorhodovibrin + S-Adenosyl-L-homocysteine (R07521, EC 2.1.1.210). Catalysed by demethylspheroidene O-methyltransferase: FE840_002315.
(4) Anhydrorhodovibrin <=> Rhodovibrin. Anhydrorhodovibrin + H2O <=> Rhodovibrin (R07522, EC 4.2.1.131). Catalysed by carotenoid 1,2-hydratase: FE840_002300.
(5) Rhodovibrin <=> Hydroxyspirilloxanthin (R07523, EC 1.3.99.27). Catalysed by 1-hydroxycarotenoid 3,4-desaturase: crtI.
(6) Hydroxyspirilloxanthin <=> Spirilloxanthin. Hydroxyspirilloxanthin + S-Adenosyl-L-methionine <=> Spirilloxanthin + S-Adenosyl-L-homocysteine (R07524, EC 2.1.1.210). Catalysed by demethylspheroidene O-methyltransferase: FE840_002315.

## Ornithine biosynthesis, glutamate => ornithine (module M00028, complete in this genome)
(1) L-Glutamate <=> N-Acetyl-L-glutamate. Acetyl-CoA + L-Glutamate <=> CoA + N-Acetyl-L-glutamate (R00259, EC 2.3.1.1). Catalysed by glutamate N-acetyltransferase / amino-acid N-acetyltransferase: argJ (FE840_002730).
(2) N-Acetyl-L-glutamate <=> N-Acetyl-L-glutamate 5-phosphate. ATP + N-Acetyl-L-glutamate <=> ADP + N-Acetyl-L-glutamate 5-phosphate (R02649, EC 2.7.2.8). Catalysed by acetylglutamate kinase: argB (FE840_006595).
(3) N-Acetyl-L-glutamate 5-phosphate <=> N-Acetyl-L-glutamate 5-semialdehyde. N-Acetyl-L-glutamate 5-semialdehyde + Orthophosphate + NADP+ <=> N-Acetyl-L-glutamate 5-phosphate + NADPH + H+ (R03443, EC 1.2.1.38). Catalysed by N-acetyl-gamma-glutamyl-phosphate reductase: argC (FE840_011300).
(4) N-Acetyl-L-glutamate 5-semialdehyde <=> N-Acetylornithine. N-Acetylornithine + 2-Oxoglutarate <=> N-Acetyl-L-glutamate 5-semialdehyde + L-Glutamate (R02283, EC 2.6.1.11). Catalysed by acetylornithine/N-succinyldiaminopimelate aminotransferase: FE840_006835.
(5) N-Acetylornithine <=> L-Ornithine. N-Acetylornithine + L-Glutamate <=> L-Ornithine + N-Acetyl-L-glutamate (R02282, EC 2.3.1.35). Catalysed by glutamate N-acetyltransferase / amino-acid N-acetyltransferase: argJ.

## Guanine ribonucleotide biosynthesis, IMP => GDP,GTP (module M00050, complete in this genome)
(1) IMP <=> Xanthosine 5'-phosphate. IMP + NAD+ + H2O <=> Xanthosine 5'-phosphate + NADH + H+ (R01130, EC 1.1.1.205). Catalysed by IMP dehydrogenase: guaB (FE840_007920).
(2) Xanthosine 5'-phosphate <=> GMP. ATP + Xanthosine 5'-phosphate + Ammonia <=> AMP + Diphosphate + GMP (R01230, EC 6.3.5.2). Catalysed by GMP synthase (glutamine-hydrolysing): FE840_003425, guaA (FE840_006060). Alternatively: ATP + Xanthosine 5'-phosphate + L-Glutamine + H2O <=> AMP + Diphosphate + GMP + L-Glutamate (R01231, EC 6.3.5.2). Catalysed by GMP synthase (glutamine-hydrolysing): FE840_003425, guaA.
(3) GMP <=> GDP. ATP + GMP <=> ADP + GDP (R00332, EC 2.7.4.8). Catalysed by guanylate kinase: gmk (FE840_010880).
(4) GDP <=> GTP. ATP + GDP <=> ADP + GTP (R00330, EC 2.7.4.6). Catalysed by nucleoside-diphosphate kinase: ndk (FE840_010965).

## Pyrimidine ribonucleotide biosynthesis, UMP => UDP/UTP,CDP/CTP (module M00052, complete in this genome)
(1) UMP <=> UDP. ATP + UMP <=> ADP + UDP (R00158, EC 2.7.4.22). Catalysed by uridylate kinase: FE840_012830.
(2) UDP <=> UTP. ATP + UDP <=> ADP + UTP (R00156, EC 2.7.4.6). Catalysed by nucleoside-diphosphate kinase: ndk.
(3) UTP <=> CTP. ATP + UTP + Ammonia <=> ADP + Orthophosphate + CTP (R00571, EC 6.3.4.2). Catalysed by CTP synthase: FE840_013025. Alternatively: ATP + UTP + L-Glutamine + H2O <=> ADP + Orthophosphate + CTP + L-Glutamate (R00573, EC 6.3.4.2). Catalysed by CTP synthase: FE840_013025.
(4) CTP <=> CDP. ATP + CDP <=> ADP + CTP (R00570, EC 2.7.4.6). Catalysed by nucleoside-diphosphate kinase: ndk.

## Tyrosine degradation, tyrosine => homogentisate (module M00044, complete in this genome)
(1) L-Tyrosine <=> 3-(4-Hydroxyphenyl)pyruvate. L-Tyrosine + 2-Oxoglutarate <=> 3-(4-Hydroxyphenyl)pyruvate + L-Glutamate (R00734, EC 2.6.1.1, 2.6.1.57, 2.6.1.9). Catalysed by aspartate aminotransferase: FE840_016070; histidinol-phosphate aminotransferase: FE840_002945, FE840_010445; aromatic-amino-acid transaminase: FE840_018070.
(2) 3-(4-Hydroxyphenyl)pyruvate <=> Homogentisate. 3-(4-Hydroxyphenyl)pyruvate + Oxygen <=> Homogentisate + CO2 (R02521, EC 1.13.11.27). Catalysed by 4-hydroxyphenylpyruvate dioxygenase: hppD (FE840_020460).
(3) Homogentisate <=> 4-Maleylacetoacetate. Homogentisate + Oxygen <=> 4-Maleylacetoacetate (R02519, EC 1.13.11.5). Catalysed by homogentisate 1,2-dioxygenase: FE840_020345.
(4) 4-Maleylacetoacetate <=> 4-Fumarylacetoacetate (R03181, EC 5.2.1.2). Catalysed by maleylacetoacetate isomerase: maiA (FE840_020355).
(5) 4-Fumarylacetoacetate <=> Acetoacetate + Fumarate. Acetoacetate + Fumarate <=> 4-Fumarylacetoacetate + H2O (R01364, EC 3.7.1.2). Catalysed by fumarylacetoacetase: fahA (FE840_020340).

## Histidine degradation, histidine => N-formiminoglutamate => glutamate (module M00045, complete in this genome)
(1) L-Histidine <=> Urocanate. L-Histidine <=> Urocanate + Ammonia (R01168, EC 4.3.1.3). Catalysed by histidine ammonia-lyase: hutH (FE840_002130).
(2) Urocanate <=> 4-Imidazolone-5-propanoate. 4-Imidazolone-5-propanoate <=> Urocanate + H2O (R02914, EC 4.2.1.49). Catalysed by urocanate hydratase: FE840_002140.
(3) 4-Imidazolone-5-propanoate <=> N-Formimino-L-glutamate. 4-Imidazolone-5-propanoate + H2O <=> N-Formimino-L-glutamate (R02288, EC 3.5.2.7). Catalysed by imidazolonepropionase: FE840_002125.
(4) N-Formimino-L-glutamate <=> N-Formyl-L-glutamate. N-Formimino-L-glutamate + H2O <=> N-Formyl-L-glutamate + Ammonia (R02286, EC 3.5.3.13). Catalysed by formimidoylglutamate deiminase: FE840_002120.
(5) N-Formyl-L-glutamate <=> L-Glutamate. N-Formyl-L-glutamate + H2O <=> Formate + L-Glutamate (R00525, EC 3.5.1.68). Catalysed by N-formylglutamate deformylase: hutG (FE840_002135).

## NAD biosynthesis, aspartate => quinolinate => NAD (module M00115, complete in this genome)
(1) L-Aspartate <=> Iminoaspartate. L-Aspartate + Oxygen <=> Iminoaspartate + Hydrogen peroxide (R00481, EC 1.4.3.16). Catalysed by L-aspartate oxidase: FE840_010625.
(2) Iminoaspartate <=> Quinolinate. Quinolinate + 2 H2O + Orthophosphate <=> Iminoaspartate + Glycerone phosphate (R04292, EC 2.5.1.72). Catalysed by quinolinate synthase: nadA (FE840_010620).
(3) Quinolinate <=> Nicotinate D-ribonucleotide. Nicotinate D-ribonucleotide + Diphosphate + CO2 <=> Quinolinate + 5-Phospho-alpha-D-ribose 1-diphosphate (R03348, EC 2.4.2.19). Catalysed by nicotinate-nucleotide pyrophosphorylase (carboxylating): nadC (FE840_010630).
(4) Nicotinate D-ribonucleotide <=> Deamino-NAD+. ATP + Nicotinate D-ribonucleotide <=> Diphosphate + Deamino-NAD+ (R03005, EC 2.7.7.18). Catalysed by nicotinate-nucleotide adenylyltransferase: FE840_003885.
(5) Deamino-NAD+ <=> NAD+. ATP + Deamino-NAD+ + Ammonia <=> AMP + Diphosphate + NAD+ (R00189, EC 6.3.1.5). Catalysed by NAD+ synthase: FE840_014890.

## Coenzyme A biosynthesis, pantothenate => CoA (module M00120, complete in this genome)
(1) Pantothenate <=> D-4'-Phosphopantothenate. ATP + Pantothenate <=> ADP + D-4'-Phosphopantothenate (R03018, EC 2.7.1.33). Catalysed by type I pantothenate kinase: FE840_004645.
(2) D-4'-Phosphopantothenate <=> (R)-4'-Phosphopantothenoyl-L-cysteine. CTP + D-4'-Phosphopantothenate + L-Cysteine <=> CMP + Diphosphate + (R)-4'-Phosphopantothenoyl-L-cysteine (R04231, EC 6.3.2.5). Catalysed by phosphopantothenoylcysteine decarboxylase / phosphopantothenate---cysteine ligase: coaBC (FE840_006255).
(3) (R)-4'-Phosphopantothenoyl-L-cysteine <=> Pantetheine 4'-phosphate. (R)-4'-Phosphopantothenoyl-L-cysteine <=> Pantetheine 4'-phosphate + CO2 (R03269, EC 4.1.1.36). Catalysed by phosphopantothenoylcysteine decarboxylase / phosphopantothenate---cysteine ligase: coaBC.
(4) Pantetheine 4'-phosphate <=> Dephospho-CoA. ATP + Pantetheine 4'-phosphate <=> Diphosphate + Dephospho-CoA (R03035, EC 2.7.7.3). Catalysed by pantetheine-phosphate adenylyltransferase: coaD (FE840_013470).
(5) Dephospho-CoA <=> CoA. ATP + Dephospho-CoA <=> ADP + CoA (R00130, EC 2.7.1.24). Catalysed by dephospho-CoA kinase: FE840_004475.

## Galactonate degradation, De Ley-Doudoroff pathway, galactonate => glycerate-3P (module M00552, complete in this genome)
(1) D-Galactonate <=> 2-Dehydro-3-deoxy-D-galactonate. D-Galactonate <=> 2-Dehydro-3-deoxy-D-galactonate + H2O (R03033, EC 4.2.1.6). Catalysed by galactonate dehydratase: FE840_003230, FE840_017725.
(2) 2-Dehydro-3-deoxy-D-galactonate <=> 2-Dehydro-3-deoxy-6-phospho-D-galactonate. ATP + 2-Dehydro-3-deoxy-D-galactonate <=> ADP + 2-Dehydro-3-deoxy-6-phospho-D-galactonate (R03387, EC 2.7.1.58). Catalysed by 2-dehydro-3-deoxygalactonokinase: FE840_004270.
(3) 2-Dehydro-3-deoxy-6-phospho-D-galactonate <=> D-Glyceraldehyde 3-phosphate. 2-Dehydro-3-deoxy-6-phospho-D-galactonate <=> Pyruvate + D-Glyceraldehyde 3-phosphate (R01064, EC 4.1.2.21). Catalysed by 2-dehydro-3-deoxyphosphogalactonate aldolase: FE840_004265.
(4) D-Glyceraldehyde 3-phosphate <=> 3-Phospho-D-glyceroyl phosphate. Reaction R01061 (gap), as in step 6 of module M00001.
(5) 3-Phospho-D-glyceroyl phosphate <=> 3-Phospho-D-glycerate. Reaction R01512 (FE840_017435), as in step 7 of module M00001.

## Molybdenum cofactor biosynthesis, GTP => molybdenum cofactor (module M00880, complete in this genome)
(1) GTP <=> (8S)-3',8-Cyclo-7,8-dihydroguanosine 5'-triphosphate. GTP + S-Adenosyl-L-methionine + Reduced acceptor <=> (8S)-3',8-Cyclo-7,8-dihydroguanosine 5'-triphosphate + 5'-Deoxyadenosine + L-Methionine + Acceptor (R09394, EC 4.1.99.22). Catalysed by GTP 3',8-cyclase: moaA (FE840_014995).
(2) (8S)-3',8-Cyclo-7,8-dihydroguanosine 5'-triphosphate <=> Precursor Z. (8S)-3',8-Cyclo-7,8-dihydroguanosine 5'-triphosphate + H2O <=> Precursor Z + Diphosphate (R11372, EC 4.6.1.17). Catalysed by cyclic pyranopterin monophosphate synthase: moaC (FE840_013035).
(3) Precursor Z <=> Molybdopterin. Precursor Z + 2 Thiocarboxy-[sulfur-carrier protein] <=> Molybdopterin + 2 Sulfur-carrier protein (R09395, EC 2.8.1.12). Catalysed by molybdopterin synthase catalytic subunit: FE840_010970.
(4) Molybdopterin <=> Adenylated molybdopterin. ATP + Molybdopterin <=> Diphosphate + Adenylated molybdopterin (R09726, EC 2.7.7.75). Catalysed by molybdopterin adenylyltransferase: moaB (FE840_008345).
(5) Adenylated molybdopterin <=> Molybdoenzyme molybdenum cofactor. Adenylated molybdopterin + Molybdate <=> Molybdoenzyme molybdenum cofactor + AMP + H2O (R09735, EC 2.10.1.1). Catalysed by molybdopterin molybdotransferase: FE840_013030.

## Adenine ribonucleotide biosynthesis, IMP => ADP,ATP (module M00049, complete in this genome)
(1) IMP <=> N6-(1,2-Dicarboxyethyl)-AMP. GTP + IMP + L-Aspartate <=> GDP + Orthophosphate + N6-(1,2-Dicarboxyethyl)-AMP (R01135, EC 6.3.4.4). Catalysed by adenylosuccinate synthase: FE840_017095.
(2) N6-(1,2-Dicarboxyethyl)-AMP <=> AMP. N6-(1,2-Dicarboxyethyl)-AMP <=> Fumarate + AMP (R01083, EC 4.3.2.2). Catalysed by adenylosuccinate lyase: FE840_014570.
(3) AMP <=> ADP. ATP + AMP <=> 2 ADP (R00127, EC 2.7.4.3). Catalysed by adenylate kinase: FE840_012145.
(4) ADP <=> ATP. ATP + NDP <=> ADP + Nucleoside triphosphate (R00331, EC 2.7.4.6). Catalysed by nucleoside-diphosphate kinase: ndk.

## C1-unit interconversion, prokaryotes (module M00140, complete in this genome)
(1) Tetrahydrofolate <=> 5,10-Methylenetetrahydrofolate. Reaction R00945 (FE840_011155), as in step 4 of module M00975.
(2) 5,10-Methylenetetrahydrofolate <=> 5,10-Methenyltetrahydrofolate. 5,10-Methylenetetrahydrofolate + NADP+ <=> 5,10-Methenyltetrahydrofolate + NADPH (R01220, EC 1.5.1.5). Catalysed by methylenetetrahydrofolate dehydrogenase (NADP+) / methenyltetrahydrofolate cyclohydrolase: folD (FE840_007460).
(3) 5,10-Methenyltetrahydrofolate <=> 10-Formyltetrahydrofolate. 5,10-Methenyltetrahydrofolate + H2O <=> 10-Formyltetrahydrofolate + H+ (R01655, EC 3.5.4.9). Catalysed by methylenetetrahydrofolate dehydrogenase (NADP+) / methenyltetrahydrofolate cyclohydrolase: folD.
(4) 10-Formyltetrahydrofolate <=> Tetrahydrofolate. Tetrahydrofolate + Formate + ATP <=> ADP + Orthophosphate + 10-Formyltetrahydrofolate (R00943, EC 6.3.4.3). Catalysed by formate--tetrahydrofolate ligase: FE840_016640.

## Entner-Doudoroff pathway, glucose-6P => glyceraldehyde-3P + pyruvate (module M00008, complete in this genome)
(1) beta-D-Glucose 6-phosphate <=> D-Glucono-1,5-lactone 6-phosphate. Reaction R02736 (zwf), as in step 1 of module M00004.
(2) D-Glucono-1,5-lactone 6-phosphate <=> 6-Phospho-D-gluconate. Reaction R02035 (pgl), as in step 2 of module M00004.
(3) 6-Phospho-D-gluconate <=> 2-Dehydro-3-deoxy-6-phospho-D-gluconate. 6-Phospho-D-gluconate <=> 2-Dehydro-3-deoxy-6-phospho-D-gluconate + H2O (R02036, EC 4.2.1.12). Catalysed by phosphogluconate dehydratase: edd (FE840_007525).
(4) 2-Dehydro-3-deoxy-6-phospho-D-gluconate <=> D-Glyceraldehyde 3-phosphate + Pyruvate (R05605, EC 4.1.2.14). Catalysed by 2-dehydro-3-deoxyphosphogluconate aldolase / (4S)-4-hydroxy-2-oxoglutarate aldolase: FE840_000570.

## Glycine cleavage system (module M00621, complete in this genome)
(1) Glycine + Lipoylprotein <=> [Protein]-S8-aminomethyldihydrolipoyllysine + CO2 (R03425, EC 1.4.4.2). Catalysed by glycine cleavage system P protein (glycine dehydrogenase): gcvP (FE840_014395).
(2) [Protein]-S8-aminomethyldihydrolipoyllysine + Tetrahydrofolate <=> Dihydrolipoylprotein + 5,10-Methylenetetrahydrofolate + Ammonia (R04125, EC 2.1.2.10). Catalysed by glycine cleavage system T protein (aminomethyltransferase): gcvT (FE840_014385).
(3) Dihydrolipoylprotein <=> Lipoylprotein. Dihydrolipoylprotein + NAD+ <=> Lipoylprotein + NADH + H+ (R03815, EC 1.8.1.4). Catalysed by dihydrolipoyl dehydrogenase: FE840_003300, lpdA.
(4) From the substrate of step 2: Glycine + Tetrahydrofolate <=> Ammonia + 5,10-Methylenetetrahydrofolate. Glycine + Tetrahydrofolate + NAD+ <=> 5,10-Methylenetetrahydrofolate + Ammonia + CO2 + NADH + H+ (R01221, EC 1.4.1.27). Catalysed by glycine cleavage system P protein (glycine dehydrogenase): gcvP; dihydrolipoyl dehydrogenase: FE840_003300, lpdA; glycine cleavage system T protein (aminomethyltransferase): gcvT; glycine cleavage system H protein: gcvH (FE840_014390).
